iCN718 strain model 470.2668: Valine, leucine and isoleucine degradation
Organism: Acinetobacter baumannii strain 470.2668
14 reactions and 27 genes.

1. Branched-chain-amino-acid transaminase
   (S)-3-Methyl-2-oxopentanoate + L-Glutamate ⇌ 2-Oxoglutarate + L-Isoleucine  (cytosol)
   Genes: ABAYE0577

2. ACCDH
   Butanoyl-CoA + FAD ⇌ 3-Methylbut-2-enoyl-CoA + FADH2  (cytosol)
   Genes: (ABAYE0476 or ABAYE2013) or ABAYE2288

3. HVE
   3-Hydroxyisovaleryl-CoA ⇌ 3-Methylbut-2-enoyl-CoA + H2O  (cytosol)

4. MCTC_1
   3-Methylbut-2-enoyl-CoA + ATP C10H12N5O13P3 + Bicarbonate → 3-Methylglutaconyl-CoA + ADP C10H12N5O10P2 + Phosphate  (cytosol)
   Genes: ABAYE3079

5. HACDH
   H+ + (S)-Methylmalonate semialdehyde + NADH ⇌ S-3-hydroxyisobutyrate + NAD+  (cytosol)
   Genes: ABAYE1411 or ABAYE2460 or ABAYE3470

6. HIBUTD
   S-3-hydroxyisobutyrate + NAD+ → H+ + Malonate semialdehyde + NADH  (cytosol)
   Genes: ABAYE3767

7. MADH
   (S)-Methylmalonate semialdehyde + NAD+ → CO2 + Methylmalonate + NADH  (cytosol)
   Genes: ABAYE1028 or ABAYE1460 or ABAYE2333 or ABAYE2837

8. R02661
   FAD + Isobutyryl-CoA ⇌ 2-Methylprop-2-enoyl-CoA + FADH2  (cytosol)
   Genes: ABAYE0476 or ABAYE2013

9. 3-hydroxyacyl-CoA dehydratase (3-hydroxyisobutyryl-CoA) (mitochondria), EC 4.2.1.17
   2-Methylprop-2-enoyl-CoA + H2O → (S)-3-Hydroxyisobutyryl-CoA  (cytosol)
   Genes: ABAYE0482 or ABAYE0915 or ABAYE2065 or ABAYE2290 or ABAYE2304 or ABAYE2311 or ABAYE2369 or ABAYE2370 or ABAYE2852 or ABAYE3186 or ABAYE3763 or ABAYE3764

10. 2-oxoisovalerate dehydrogenase (acylating; 3-methyl-2-oxopentanoate), EC 1.3.99.3
   2-Methylbutanoyl-CoA + FAD ⇌ Trans-2-Methylbut-2-enoyl-CoA + FADH2  (cytosol)
   Genes: ABAYE0476 or ABAYE2013

11. 2 Methylprop 2 enoyl CoA  2 Methylbut 2 enoyl CoA, EC 4.2.1.17
   Trans-2-Methylbut-2-enoyl-CoA + H2O → (S)-3-Hydroxy-2-methylbutyryl-CoA  (cytosol)
   Genes: ABAYE0482 or ABAYE0915 or ABAYE2065 or ABAYE2290 or ABAYE2304 or ABAYE2311 or ABAYE2369 or ABAYE2370 or ABAYE2852 or ABAYE3186 or ABAYE3763 or ABAYE3764

12. 3 hydroxyacyl CoA dehydrogenase  2 Methylacetoacetyl CoA, EC 1.1.1.178, 1.1.1.35
   (S)-3-Hydroxy-2-methylbutyryl-CoA + NAD+ ⇌ 2-Methyl-3-acetoacetyl-CoA + H+ + NADH  (cytosol)
   Genes: ABAYE1411 or ABAYE2460 or ABAYE3470

13. 2-Methylacetyl-CoA thiolase, EC 2.3.1.16, 2.3.1.9
   2-Methyl-3-acetoacetyl-CoA + CoA → Acetyl-CoA + Propanoyl-CoA  (cytosol)
   Genes: ABAYE3471

14. OOAP
   L-Alanine + (S)-Methylmalonate semialdehyde ⇌ L-3-Aminoisobutanoate + Pyruvate  (cytosol)
   Genes: ABAYE1295

Genes: ABAYE0482, ABAYE0915, ABAYE2065, ABAYE2290, ABAYE2304, ABAYE2311, ABAYE2369, ABAYE2370, ABAYE2852, ABAYE3186, ABAYE3763, ABAYE3764, ABAYE1411, ABAYE2460, ABAYE3470, ABAYE0577, ABAYE3767, ABAYE0476, ABAYE2013, ABAYE2288, ABAYE1028, ABAYE1460, ABAYE2333, ABAYE2837, ABAYE3471, ABAYE1295, ABAYE3079